One subsystem of AGORA 1.03 Bacillus cereus G9842, a genome-scale metabolic model of Bacillus cereus G9842: 34 reactions and 37 genes.

reaction | equation | compartment | EC | gene rule | PMID
6-phospho-beta-glucosidase | H2O + Salicin 6-phosphate -> 2-(Hydroxymethyl)phenol + D-Glucose 6-phosphate | cytosol | 3.2.1.86 | 6666666.58845.peg.5207 | -
alpha-D-Glucose 6-phosphate ketol-isomerase | D-Glucose 6-phosphate <-> beta-D-glucose 6-phosphate | cytosol | 5.1.3.15, 5.3.1.9 | 6666666.58845.peg.4924 | -
beta-D-Glucose 6-phosphate ketol-isomerase | beta-D-glucose 6-phosphate <-> D-Fructose 6-phosphate | cytosol | 5.3.1.9 | 6666666.58845.peg.4924 | -
Phosphofructokinase | ATP + D-Fructose 6-phosphate -> ADP + D-Fructose 1,6-bisphosphate + H+ | cytosol | 2.7.1.11 | 6666666.58845.peg.4626 | -
Fructose-Bisphosphate Aldolase | D-Fructose 1,6-bisphosphate <-> Dihydroxyacetone phosphate + Glyceraldehyde 3-phosphate | cytosol | 4.1.2.13 | 6666666.58845.peg.5342 | -
Triose-Phosphate Isomerase | Dihydroxyacetone phosphate <-> Glyceraldehyde 3-phosphate | cytosol | 5.3.1.1 | 6666666.58845.peg.5137 | -
glyceraldehyde-3-phosphate dehydrogenase (NADP+) irreversible | Glyceraldehyde 3-phosphate + H2O + NADP+ -> 3-Phospho-D-glycerate + 2 H+ + NADPH | cytosol | - | 6666666.58845.peg.764 | -
Phosphoglycerate Kinase | 3-Phospho-D-glycerate + ATP <-> 3-Phospho-D-glyceroyl phosphate + ADP | cytosol | 2.7.2.3 | 6666666.58845.peg.5138 | -
Glyceraldehyde-3-Phosphate Dehydrogenase | Glyceraldehyde 3-phosphate + NAD+ + phosphate <-> 3-Phospho-D-glyceroyl phosphate + H+ + NADH | cytosol | 1.2.1.12, 1.2.1.59 | 6666666.58845.peg.5139 | -
D-Glyceraldehyde-3-phosphate:NADP+ oxidoreductase(phosphorylating) | Glyceraldehyde 3-phosphate + NADP+ + phosphate <-> 3-Phospho-D-glyceroyl phosphate + H+ + NADPH | cytosol | - | 6666666.58845.peg.4609 or 6666666.58845.peg.764 | -
Phosphoglycerate Mutase | D-Glycerate 2-phosphate <-> 3-Phospho-D-glycerate | cytosol | 5.4.2.1, 5.4.2.11, 5.4.2.12 | 6666666.58845.peg.2289 or 6666666.58845.peg.5136 | -
Fructose-Bisphosphatase | D-Fructose 1,6-bisphosphate + H2O -> D-Fructose 6-phosphate + phosphate | cytosol | 3.1.3.11 | 6666666.58845.peg.4994 or 6666666.58845.peg.5340 | -
Glucose-6-Phosphate Isomerase | D-Glucose 6-phosphate <-> D-Fructose 6-phosphate | cytosol | 5.3.1.9 | 6666666.58845.peg.4924 | -
Phosphoglucomutase | D-Glucose 1-phosphate <-> D-Glucose 6-phosphate | cytosol | 5.4.2.2, 5.4.2.5, 5.4.2.8 | - | -
Salicin 6 phosphate glucohydrolase | H2O + Salicin 6-phosphate -> 2-(Hydroxymethyl)phenol + beta-D-glucose 6-phosphate | cytosol | - | 6666666.58845.peg.5207 | -
Arbutin 6-phosphate glucohydrolase | Arbutin 6-phosphate + H2O -> D-Glucose 6-phosphate + Hydroquinone | cytosol | 3.2.1.86 | 6666666.58845.peg.5207 | -
Arbutin 6-phosphate glucohydrolase | Arbutin 6-phosphate + H2O -> beta-D-glucose 6-phosphate + Hydroquinone | cytosol | - | 6666666.58845.peg.5207 | -
alcohol dehydrogenase (ethanol) | ethanol + NAD+ <-> acetaldehyde + H+ + NADH | cytosol | 1.1.1.1, 1.1.1.71 | 6666666.58845.peg.703 or 6666666.58845.peg.2543 or 6666666.58845.peg.2108 or 6666666.58845.peg.4412 | -
Aldehyde Dehydrogenase (Acetaldehyde, NAD) | acetaldehyde + H2O + NAD+ -> acetate + 2 H+ + NADH | cytosol | 1.2.1.3, 1.2.1.5 | 6666666.58845.peg.1187 or 6666666.58845.peg.3514 | -
Acetyl Coenzyme A Synthetase | acetate + ATP + CoA -> Acetyl-CoA + AMP + Diphosphate | cytosol | 6.2.1.1 | 6666666.58845.peg.4690 | -
pyruvate dehydrogenase (dihydrolipoamide) reversible | S-Acetyldihydrolipoamide + CoA <-> Acetyl-CoA + dihydrolipoamide | cytosol | 2.3.1.12, 2.3.1.168 | 6666666.58845.peg.2667 or 6666666.58845.peg.3996 | -
pyruvate dehydrogenase (dihydrolipoamide dehydrogenase) | dihydrolipoamide + NAD+ -> H+ + lipoamide + NADH | cytosol | - | 6666666.58845.peg.4197 or 6666666.58845.peg.2666 or 6666666.58845.peg.3995 | -
pyruvate dehydrogenase (lipoamide) | H+ + lipoamide + pyruvate -> S-Acetyldihydrolipoamide + CO2 | cytosol | 1.2.4.1 | - | -
Thiamin diphosphate carboxylase | acetaldehyde + Thiamine diphosphate <-> Hydroxy ethyl Thiamin diphosphate | cytosol | - | 6666666.58845.peg.2286 | -
6-phospho-beta-glucosidase | 6-Phospho-beta-D-glucosyl-(1,4)-D-glucose + H2O -> D-Glucose 6-phosphate + D-glucose | cytosol | - | 6666666.58845.peg.5207 | -
Hexokinase (D-Glucose:ATP) | ATP + D-glucose -> ADP + D-Glucose 6-phosphate + H+ | cytosol | 2.7.1.1, 2.7.1.2 | 6666666.58845.peg.4303 | -
Enolase | D-Glycerate 2-phosphate <-> H2O + Phosphoenolpyruvate | cytosol | 4.2.1.11 | 6666666.58845.peg.5135 | -
Pyruvate Kinase | ADP + H+ + Phosphoenolpyruvate -> ATP + pyruvate | cytosol | 2.7.1.40 | 6666666.58845.peg.4625 or 6666666.58845.peg.3273 | -
L-Lactate Dehydrogenase | (S)-lactate + NAD+ <-> H+ + NADH + pyruvate | cytosol | 1.1.1.27 | 6666666.58845.peg.5027 or 6666666.58845.peg.4917 or 6666666.58845.peg.1769 | -
phosphoenolpyruvate synthase | ATP + H2O + pyruvate -> AMP + 2 H+ + Phosphoenolpyruvate + phosphate | cytosol | 2.7.9.2 | 6666666.58845.peg.3044 | -
fructose-1-phosphate kinase | ATP + D-Fructose 1-phosphate -> ADP + D-Fructose 1,6-bisphosphate + H+ | cytosol | 2.7.1.56 | 6666666.58845.peg.3682 | -
glucose-1-phosphate adenylyltransferase | ATP + D-Glucose 1-phosphate + H+ -> ADP alpha-D-glucoside(2-) + Diphosphate | cytosol | 2.7.7.27 | 6666666.58845.peg.4914 and 6666666.58845.peg.4913 | -
ATPD-glucose 6-phosphotransferase | ATP + beta D-glucose -> ADP + beta-D-glucose 6-phosphate + H+ | cytosol | - | 6666666.58845.peg.4303 | -
Phosphofructokinase | ATP + D-Tagatose 6-phosphate -> ADP + H+ + D-Tagatose 1,6-biphosphate | cytosol | 2.7.1.11, 2.7.1.144, 2.7.1.56 | 6666666.58845.peg.4626 or (6666666.58845.peg.3682) | -

Subsystem: Glycolysis/gluconeogenesis